# Cysteine and methionine metabolism - Ochrobactrum sp. BTU1
KEGG pathway occ00270
Organism: Ochrobactrum sp. BTU1 (Prokaryotes > Bacteria > Alphaproteobacteria > Ochrobactrum)
Projected from a reference pathway through KEGG orthologs, so not all of it need apply to this organism.
Only part of this genome's gene assignments is listed here.
Class: Metabolism > Amino acid metabolism

Cysteine biosynthesis, serine => cysteine (module M00021, complete in this genome)
Step 1: L-Serine <=> O-Acetyl-L-serine. L-Serine + Acetyl-CoA <=> O-Acetyl-L-serine + CoA (R00586, EC 2.3.1.30). Catalysed by serine O-acetyltransferase: cysE (KMS41_06310).
Step 2: O-Acetyl-L-serine + Hydrogen sulfide => L-Cysteine. O-Acetyl-L-serine + Hydrogen sulfide <=> L-Cysteine + Acetate (R00897, EC 2.5.1.47). Catalysed by cysteine synthase: KMS41_05235, KMS41_14505.

Methionine biosynthesis, aspartate => homoserine => methionine (module M00017, partly present)
Step 1: L-Aspartate => 4-Phospho-L-aspartate. Reaction R00480.
Step 2: 4-Phospho-L-aspartate => L-Aspartate 4-semialdehyde. L-Aspartate 4-semialdehyde + Orthophosphate + NADP+ <=> 4-Phospho-L-aspartate + NADPH + H+ (R02291, EC 1.2.1.11). Catalysed by aspartate-semialdehyde dehydrogenase: KMS41_18195.
Step 3: L-Aspartate 4-semialdehyde <=> L-Homoserine. L-Homoserine + NAD+ <=> L-Aspartate 4-semialdehyde + NADH + H+ (R01773, EC 1.1.1.3). Catalysed by homoserine dehydrogenase: KMS41_06355. Alternatively: L-Homoserine + NADP+ <=> L-Aspartate 4-semialdehyde + NADPH + H+ (R01775, EC 1.1.1.3). Catalysed by homoserine dehydrogenase: KMS41_06355.
Step 4: L-Homoserine <=> O-Succinyl-L-homoserine. Succinyl-CoA + L-Homoserine <=> CoA + O-Succinyl-L-homoserine (R01777, EC 2.3.1.46). Catalysed by homoserine O-acetyltransferase/O-succinyltransferase: KMS41_22300.
Step 5: O-Succinyl-L-homoserine => L-Cystathionine. Reaction R03260.
Step 6: From the product of step 3: L-Homoserine => O-Phospho-L-homoserine. Reaction R01771.
Step 7: O-Phospho-L-homoserine => L-Cystathionine. Reaction R13363.
Step 8: L-Cystathionine => L-Homocysteine. Reaction R01286.
Step 9: L-Homocysteine => L-Methionine. 5-Methyltetrahydrofolate + L-Homocysteine <=> Tetrahydrofolate + L-Methionine (R00946, EC 2.1.1.13). Catalysed by 5-methyltetrahydrofolate--homocysteine methyltransferase: metH (KMS41_00925).

Methionine degradation (module M00035, partly present)
Step 1: L-Methionine => S-Adenosyl-L-methionine. Orthophosphate + Diphosphate + S-Adenosyl-L-methionine <=> ATP + L-Methionine + H2O (R00177, EC 2.5.1.6). Catalysed by S-adenosylmethionine synthetase: metK (KMS41_11330).
Step 2: S-Adenosyl-L-methionine => S-Adenosyl-L-homocysteine. Reaction R04858.
Step 3: S-Adenosyl-L-homocysteine => L-Homocysteine. S-Adenosyl-L-homocysteine + H2O <=> Adenosine + L-Homocysteine (R00192, EC 3.13.2.1). Catalysed by adenosylhomocysteinase: ahcY (KMS41_10900).
Step 4: L-Serine + L-Homocysteine => L-Cystathionine. Reaction R01290.

Further reactions
  5'-Methylthioadenosine => 5-Methylthio-D-ribose. 5'-Methylthioadenosine + H2O <=> Adenine + 5-Methylthio-D-ribose (R01401, EC 3.2.2.9). Catalysed by adenosylhomocysteine nucleosidase: KMS41_17570.
  5'-Methylthioadenosine => S-Methyl-5-thio-D-ribose 1-phosphate. 5'-Methylthioadenosine + Orthophosphate <=> Adenine + S-Methyl-5-thio-D-ribose 1-phosphate (R01402, EC 2.4.2.28). Catalysed by purine-nucleoside/S-methyl-5'-thioadenosine phosphorylase / adenosine deaminase: pgeF (KMS41_07600).
  S-Methyl-5-thio-D-ribose 1-phosphate <=> S-Methyl-5-thio-D-ribulose 1-phosphate (R04420, EC 5.3.1.23). Catalysed by methylthioribose-1-phosphate isomerase: mtnA (KMS41_21445).
  S-Adenosyl-L-homocysteine => S-Ribosyl-L-homocysteine. S-Adenosyl-L-homocysteine + H2O <=> S-Ribosyl-L-homocysteine + Adenine (R00194, EC 3.2.2.9). Catalysed by adenosylhomocysteine nucleosidase: KMS41_17570.
  L-Homoserine => O-Acetyl-L-homoserine. Acetyl-CoA + L-Homoserine <=> CoA + O-Acetyl-L-homoserine (R01776, EC 2.3.1.31). Catalysed by homoserine O-acetyltransferase/O-succinyltransferase: KMS41_22300.
  2-Oxobutanoate <=> (S)-2-Aminobutanoate. (S)-2-Aminobutanoate + 2-Oxoglutarate <=> 2-Oxobutanoate + L-Glutamate (R10991, EC 2.6.1.42). Catalysed by branched-chain amino acid aminotransferase: KMS41_07550, KMS41_15335.
  (S)-2-Aminobutanoate => gamma-L-Glutamyl-L-2-aminobutyrate. ATP + L-Glutamate + (S)-2-Aminobutanoate <=> ADP + Orthophosphate + gamma-L-Glutamyl-L-2-aminobutyrate (R10993, EC 6.3.2.2). Catalysed by glutamate---cysteine ligase: KMS41_17880.
  3-Sulfino-L-alanine => 3-Sulfinylpyruvate. 3-Sulfino-L-alanine + 2-Oxoglutarate <=> 3-Sulfinylpyruvate + L-Glutamate (R02619, EC 2.6.1.1). Catalysed by aspartate aminotransferase: KMS41_07415, KMS41_22500, KMS41_24230.
  Mercaptopyruvate => Pyruvate. Mercaptopyruvate + Thioredoxin <=> Hydrogen sulfide + Pyruvate + Thioredoxin disulfide (R03105, EC 2.8.1.2). Catalysed by thiosulfate/3-mercaptopyruvate sulfurtransferase: sseA (KMS41_05245).
  L-Cysteine <=> Mercaptopyruvate. L-Cysteine + 2-Oxoglutarate <=> Mercaptopyruvate + Glutamate (R00896, EC 2.6.1.1). Catalysed by aspartate aminotransferase: KMS41_07415, KMS41_22500, KMS41_24230.
  L-Cysteate <=> 3-Sulfopyruvate. L-Cysteate + 2-Oxoglutarate <=> 3-Sulfopyruvate + L-Glutamate (R02433, EC 2.6.1.1). Catalysed by aspartate aminotransferase: KMS41_07415, KMS41_22500, KMS41_24230.
  O-Phospho-L-serine <=> 3-Phosphonooxypyruvate. O-Phospho-L-serine + 2-Oxoglutarate <=> 3-Phosphonooxypyruvate + L-Glutamate (R04173, EC 2.6.1.52). Catalysed by phosphoserine aminotransferase: KMS41_09010.
  3-Phosphonooxypyruvate <=> 3-Phospho-D-glycerate. 3-Phospho-D-glycerate + NAD+ <=> 3-Phosphonooxypyruvate + NADH + H+ (R01513, EC 1.1.1.95). Catalysed by D-3-phosphoglycerate dehydrogenase / 2-oxoglutarate reductase: serA (KMS41_09005).
  O-Phospho-L-serine => L-Cysteine. O-Phospho-L-serine + Hydrogen sulfide <=> L-Cysteine + Orthophosphate (R07274, EC 2.5.1.47). Catalysed by cysteine synthase: KMS41_05235, KMS41_14505.
  (2R)-3-Sulfolactate <=> 3-Sulfopyruvate. (2R)-3-Sulfolactate + NAD+ <=> 3-Sulfopyruvate + NADH + H+ (R07136, EC 1.1.1.37). Catalysed by malate dehydrogenase: mdh (KMS41_10420).

Modules complete in this genome
  Cysteine biosynthesis, serine => cysteine (M00021)
